Metabolic pathways - Bacillus methanolicus (part 4 of 7)
KEGG pathway bmet01100
Organism: Bacillus methanolicus (Prokaryotes > Bacteria > Bacilli > Bacillus)
Projected from a reference pathway through KEGG orthologs, so not all of it need apply to this organism.

[Lipoic acid biosynthesis, animals and bacteria, octanoyl-ACP => dihydrolipoyl-H => dihydrolipoyl-E2 (module M00883, complete in this genome)]
2. [Glycine cleavage system H]-N6-octanoyl-L-lysine <=> Dihydrolipoylprotein. [Glycine cleavage system H]-N6-octanoyl-L-lysine + [Fe-S] cluster scaffold protein carrying a [4Fe-4S]2+ cluster + 2 S-Adenosyl-L-methionine + 2 Reduced [2Fe-2S] ferredoxin + 8 H+ <=> Dihydrolipoylprotein + [Fe-S] cluster scaffold protein + 2 Hydrogen sulfide + 4 Fe2+ + 2 L-Methionine + 2 5'-Deoxyadenosine + 2 Oxidized [2Fe-2S] ferredoxin (R12424, EC 2.8.1.8). Catalysed by lipoyl synthase: lipA (BMMGA3_14275).
3. Dihydrolipoylprotein <=> Enzyme N6-(dihydrolipoyl)lysine. Dihydrolipoylprotein + Lipoyl-carrier protein E2 <=> Glycine cleavage system H + Enzyme N6-(dihydrolipoyl)lysine (R12432, EC 2.3.1.204). Catalysed by lipoyl-[GcvH]:protein N-lipoyltransferase: lipL (BMMGA3_16260).

[Cysteine biosynthesis, serine => cysteine (module M00021, complete in this genome)]
1. L-Serine <=> O-Acetyl-L-serine. L-Serine + Acetyl-CoA <=> O-Acetyl-L-serine + CoA (R00586, EC 2.3.1.30). Catalysed by serine O-acetyltransferase: cysE (BMMGA3_00585).
2. O-Acetyl-L-serine + Hydrogen sulfide <=> L-Cysteine. O-Acetyl-L-serine + Hydrogen sulfide <=> L-Cysteine + Acetate (R00897, EC 2.5.1.47). Catalysed by cysteine synthase: cysK (BMMGA3_00410), ytkP (BMMGA3_13430).

[Phosphate acetyltransferase-acetate kinase pathway, acetyl-CoA => acetate (module M00579, complete in this genome)]
1. Acetyl-CoA <=> Acetyl phosphate. Acetyl-CoA + Orthophosphate <=> CoA + Acetyl phosphate (R00230, EC 2.3.1.8). Catalysed by phosphate acetyltransferase: pta (BMMGA3_16265).
2. Acetyl phosphate <=> Acetate. ATP + Acetate <=> ADP + Acetyl phosphate (R00315, EC 2.7.2.1). Catalysed by acetate kinase: ackA (BMMGA3_13190).

[UDP-Galf biosynthesis, UDP-Glc => UDP-Galf (module M01004, complete in this genome)]
1. UDP-glucose <=> UDP-alpha-D-galactose (R00291, EC 5.1.3.2). Catalysed by UDP-glucose 4-epimerase: galE1 (BMMGA3_15475), galE2 (BMMGA3_15570).
2. UDP-alpha-D-galactose <=> UDP-alpha-D-galactofuranose (R00505, EC 5.4.99.9). Catalysed by UDP-galactopyranose mutase: BMMGA3_15525.

[beta-Oxidation (module M00087, partly present)]
1. Palmitoyl-CoA <=> trans-Hexadec-2-enoyl-CoA. Reaction R01279. No gene is listed for this step.
2. trans-Hexadec-2-enoyl-CoA <=> (S)-3-Hydroxyhexadecanoyl-CoA. (S)-3-Hydroxyhexadecanoyl-CoA <=> trans-Hexadec-2-enoyl-CoA + H2O (R04738, EC 4.2.1.17). Catalysed by enoyl-CoA hydratase: fadB (BMMGA3_12870).
3. (S)-3-Hydroxyhexadecanoyl-CoA <=> 3-Oxopalmitoyl-CoA. (S)-3-Hydroxyhexadecanoyl-CoA + NAD+ <=> 3-Oxopalmitoyl-CoA + NADH + H+ (R04737, EC 1.1.1.35). Catalysed by 3-hydroxyacyl-CoA dehydrogenase: fadN (BMMGA3_14415).
4. 3-Oxopalmitoyl-CoA <=> Tetradecanoyl-CoA + Acetyl-CoA. Tetradecanoyl-CoA + Acetyl-CoA <=> CoA + 3-Oxopalmitoyl-CoA (R03991, EC 2.3.1.16). Catalysed by acetyl-CoA acyltransferase: fadA (BMMGA3_14410).
5. Tetradecanoyl-CoA <=> trans-Tetradec-2-enoyl-CoA. Reaction R03990. No gene is listed for this step.
6. trans-Tetradec-2-enoyl-CoA <=> (S)-3-Hydroxytetradecanoyl-CoA. (S)-3-Hydroxytetradecanoyl-CoA <=> trans-Tetradec-2-enoyl-CoA + H2O (R04740, EC 4.2.1.17). Catalysed by enoyl-CoA hydratase: fadB.
7. (S)-3-Hydroxytetradecanoyl-CoA <=> 3-Oxotetradecanoyl-CoA. (S)-3-Hydroxytetradecanoyl-CoA + NAD+ <=> 3-Oxotetradecanoyl-CoA + NADH (R04739, EC 1.1.1.35). Catalysed by 3-hydroxyacyl-CoA dehydrogenase: fadN.
8. 3-Oxotetradecanoyl-CoA <=> Lauroyl-CoA + Acetyl-CoA. Lauroyl-CoA + Acetyl-CoA <=> CoA + 3-Oxotetradecanoyl-CoA (R03858, EC 2.3.1.16). Catalysed by acetyl-CoA acyltransferase: fadA.
9. Lauroyl-CoA <=> 2-trans-Dodecenoyl-CoA. Reaction R03857. No gene is listed for this step.
10. 2-trans-Dodecenoyl-CoA <=> (S)-3-Hydroxydodecanoyl-CoA. (S)-3-Hydroxydodecanoyl-CoA <=> 2-trans-Dodecenoyl-CoA + H2O (R04170, EC 4.2.1.17). Catalysed by enoyl-CoA hydratase: fadB.
11. (S)-3-Hydroxydodecanoyl-CoA <=> 3-Oxododecanoyl-CoA. (S)-3-Hydroxydodecanoyl-CoA + NAD+ <=> 3-Oxododecanoyl-CoA + NADH + H+ (R04741, EC 1.1.1.35). Catalysed by 3-hydroxyacyl-CoA dehydrogenase: fadN.
12. 3-Oxododecanoyl-CoA <=> Decanoyl-CoA + Acetyl-CoA. Decanoyl-CoA + Acetyl-CoA <=> CoA + 3-Oxododecanoyl-CoA (R04742, EC 2.3.1.16). Catalysed by acetyl-CoA acyltransferase: fadA.
13. Decanoyl-CoA <=> trans-Dec-2-enoyl-CoA. Reaction R04754. No gene is listed for this step.
14. trans-Dec-2-enoyl-CoA <=> (S)-Hydroxydecanoyl-CoA. (S)-Hydroxydecanoyl-CoA <=> trans-Dec-2-enoyl-CoA + H2O (R04744, EC 4.2.1.17). Catalysed by enoyl-CoA hydratase: fadB.
15. (S)-Hydroxydecanoyl-CoA <=> 3-Oxodecanoyl-CoA. (S)-Hydroxydecanoyl-CoA + NAD+ <=> 3-Oxodecanoyl-CoA + NADH + H+ (R04743, EC 1.1.1.35). Catalysed by 3-hydroxyacyl-CoA dehydrogenase: fadN.
16. 3-Oxodecanoyl-CoA <=> Octanoyl-CoA + Acetyl-CoA. Octanoyl-CoA + Acetyl-CoA <=> CoA + 3-Oxodecanoyl-CoA (R03778, EC 2.3.1.16). Catalysed by acetyl-CoA acyltransferase: fadA.
17. Octanoyl-CoA <=> trans-Oct-2-enoyl-CoA. Reaction R03777. No gene is listed for this step.
18. trans-Oct-2-enoyl-CoA <=> (S)-3-Hydroxyoctanoyl-CoA. (S)-3-Hydroxyoctanoyl-CoA <=> trans-Oct-2-enoyl-CoA + H2O (R04746, EC 4.2.1.17). Catalysed by enoyl-CoA hydratase: fadB.
19. (S)-3-Hydroxyoctanoyl-CoA <=> 3-Oxooctanoyl-CoA. (S)-3-Hydroxyoctanoyl-CoA + NAD+ <=> 3-Oxooctanoyl-CoA + NADH + H+ (R04745, EC 1.1.1.35). Catalysed by 3-hydroxyacyl-CoA dehydrogenase: fadN.
20. 3-Oxooctanoyl-CoA <=> Hexanoyl-CoA + Acetyl-CoA. Hexanoyl-CoA + Acetyl-CoA <=> CoA + 3-Oxooctanoyl-CoA (R04747, EC 2.3.1.16). Catalysed by acetyl-CoA acyltransferase: fadA.
21. Hexanoyl-CoA <=> trans-Hex-2-enoyl-CoA. Hexanoyl-CoA + FAD <=> trans-Hex-2-enoyl-CoA + FADH2 (R04751, EC 1.3.8.1). Catalysed by butyryl-CoA dehydrogenase: acdA (BMMGA3_16165).
22. trans-Hex-2-enoyl-CoA <=> (S)-Hydroxyhexanoyl-CoA. Reaction R04749. No gene is listed for this step.
23. (S)-Hydroxyhexanoyl-CoA <=> 3-Oxohexanoyl-CoA. (S)-Hydroxyhexanoyl-CoA + NAD+ <=> 3-Oxohexanoyl-CoA + NADH + H+ (R04748, EC 1.1.1.35). Catalysed by 3-hydroxyacyl-CoA dehydrogenase: fadN.
24. 3-Oxohexanoyl-CoA <=> Butanoyl-CoA + Acetyl-CoA. Acetyl-CoA + Butanoyl-CoA <=> CoA + 3-Oxohexanoyl-CoA (R01177, EC 2.3.1.16, 2.3.1.9). Catalysed by acetyl-CoA C-acetyltransferase: BMMGA3_01840, mmgA (BMMGA3_16180); acetyl-CoA acyltransferase: fadA.
25. Butanoyl-CoA <=> Crotonoyl-CoA. Butanoyl-CoA + FAD <=> FADH2 + Crotonoyl-CoA (R01175, EC 1.3.8.1). Catalysed by butyryl-CoA dehydrogenase: acdA.
26. Crotonoyl-CoA <=> (S)-3-Hydroxybutanoyl-CoA. (S)-3-Hydroxybutanoyl-CoA <=> Crotonoyl-CoA + H2O (R03026, EC 4.2.1.150, 4.2.1.17). Catalysed by short-chain-enoyl-CoA hydratase: yngF (BMMGA3_04180); enoyl-CoA hydratase: fadB.
27. (S)-3-Hydroxybutanoyl-CoA <=> Acetoacetyl-CoA. (S)-3-Hydroxybutanoyl-CoA + NAD+ <=> Acetoacetyl-CoA + NADH + H+ (R01975, EC 1.1.1.35). Catalysed by 3-hydroxyacyl-CoA dehydrogenase: fadN.
28. Acetoacetyl-CoA <=> Acetyl-CoA. 2 Acetyl-CoA <=> CoA + Acetoacetyl-CoA (R00238, EC 2.3.1.16, 2.3.1.9). Catalysed by acetyl-CoA C-acetyltransferase: BMMGA3_01840, mmgA; acetyl-CoA acyltransferase: fadA.

[Heme biosynthesis, plants and bacteria, glutamate => heme (module M00121, partly present)]
1. L-Glutamate <=> L-Glutamyl-tRNA(Glu). tRNA(Glu) + L-Glutamate + ATP <=> L-Glutamyl-tRNA(Glu) + Diphosphate + AMP (R05578, EC 6.1.1.24). Catalysed by nondiscriminating glutamyl-tRNA synthetase: gltX (BMMGA3_00580).
2. L-Glutamyl-tRNA(Glu) <=> (S)-4-Amino-5-oxopentanoate. Reaction R04109 (hemA), as in step 1 of module M00926.
3. (S)-4-Amino-5-oxopentanoate <=> 5-Aminolevulinate. Reaction R02272 (hemL1, hemL), as in step 2 of module M00926.
4. 5-Aminolevulinate <=> Porphobilinogen. Reaction R00036 (hemB), as in step 3 of module M00926.
5. Porphobilinogen <=> Hydroxymethylbilane. Reaction R00084 (hemC), as in step 4 of module M00926.
6. Hydroxymethylbilane <=> Uroporphyrinogen III. Reaction R03165 (yjjA, BMMGA3_12680), as in step 5 of module M00926.
7. Uroporphyrinogen III <=> Coproporphyrinogen III. Reaction R03197 (hemE), as in step 6 of module M00926.
8. Coproporphyrinogen III <=> Protoporphyrinogen IX. Coproporphyrinogen III + 2 S-Adenosyl-L-methionine <=> Protoporphyrinogen IX + 2 CO2 + 2 L-Methionine + 2 5'-Deoxyadenosine (R06895, EC 1.3.98.3). Catalysed by oxygen-independent coproporphyrinogen III oxidase: hemZ (BMMGA3_03995).
9. Protoporphyrinogen IX <=> Protoporphyrin. Protoporphyrinogen IX + 3 Oxygen <=> Protoporphyrin + 3 Hydrogen peroxide (R03222, EC 1.3.3.4). Catalysed by protoporphyrinogen/coproporphyrinogen III oxidase: hemY.
10. Protoporphyrin <=> Heme. Protoporphyrin + Fe2+ <=> Heme + 2 H+ (R00310, EC 4.98.1.1). Catalysed by protoporphyrin/coproporphyrin ferrochelatase: hemH.

[Lysine biosynthesis, succinyl-DAP pathway, aspartate => lysine (module M00016, partly present)]
1. L-Aspartate <=> 4-Phospho-L-aspartate. Reaction R00480 (dapG, yclM, lysC), as in step 1 of module M00525.
2. 4-Phospho-L-aspartate <=> L-Aspartate 4-semialdehyde. Reaction R02291 (asd), as in step 2 of module M00525.
3. L-Aspartate 4-semialdehyde <=> (2S,4S)-4-Hydroxy-2,3,4,5-tetrahydrodipicolinate. Reaction R10147 (dapA), as in step 3 of module M00525.
4. (2S,4S)-4-Hydroxy-2,3,4,5-tetrahydrodipicolinate <=> 2,3,4,5-Tetrahydrodipicolinate. Reaction R04198 (dapB), as in step 4 of module M00525. Alternatively: Reaction R04199 (dapB), as in step 4 of module M00525.
5. 2,3,4,5-Tetrahydrodipicolinate <=> N-Succinyl-2-L-amino-6-oxoheptanedioate. Reaction R04365. No gene is listed for this step.
6. N-Succinyl-2-L-amino-6-oxoheptanedioate <=> N-Succinyl-LL-2,6-diaminoheptanedioate. N-Succinyl-LL-2,6-diaminoheptanedioate + 2-Oxoglutarate <=> N-Succinyl-2-L-amino-6-oxoheptanedioate + L-Glutamate (R04475, EC 2.6.1.17). Catalysed by acetylornithine/N-succinyldiaminopimelate aminotransferase: argD.
7. N-Succinyl-LL-2,6-diaminoheptanedioate <=> LL-2,6-Diaminoheptanedioate. N-Succinyl-LL-2,6-diaminoheptanedioate + H2O <=> Succinate + LL-2,6-Diaminoheptanedioate (R02734, EC 3.5.1.18). Catalysed by succinyl-diaminopimelate desuccinylase: ytjP (BMMGA3_13435).
8. LL-2,6-Diaminoheptanedioate <=> meso-2,6-Diaminoheptanedioate. Reaction R02735 (dapF), as in step 8 of module M00525.
9. meso-2,6-Diaminoheptanedioate <=> L-Lysine. Reaction R00451 (lysA), as in step 9 of module M00525.

[Cobalamin biosynthesis, cobyrinate a,c-diamide => cobalamin (module M00122, partly present)]
1. Cob(II)yrinate a,c diamide <=> Adenosyl cobyrinate a,c diamide. 2 ATP + 2 Cob(II)yrinate a,c diamide + [Reduced NADPH---hemoprotein reductase] <=> 2 Triphosphate + 2 Adenosyl cobyrinate a,c diamide + [Oxidized NADPH---hemoprotein reductase] (R12184, EC 2.5.1.17). Catalysed by cob(I)alamin adenosyltransferase: yvqK (BMMGA3_01220).
2. Adenosyl cobyrinate a,c diamide <=> Adenosyl cobyrinate hexaamide. Adenosyl cobyrinate a,c diamide + 4 L-Glutamine + 4 ATP + 4 H2O <=> Adenosyl cobyrinate hexaamide + 4 L-Glutamate + 4 Orthophosphate + 4 ADP (R05225, EC 6.3.5.10). Catalysed by adenosylcobyric acid synthase: cobQ (BMMGA3_01200).
3. Adenosyl cobyrinate hexaamide <=> Adenosyl cobinamide. ATP + Adenosyl cobyrinate hexaamide + (R)-1-Aminopropan-2-ol <=> ADP + Orthophosphate + Adenosyl cobinamide (R07302, EC 6.3.1.10). Catalysed by adenosylcobinamide-phosphate synthase: cobD (BMMGA3_01185).
4. Adenosyl cobinamide <=> Adenosyl cobinamide phosphate. Adenosyl cobinamide + ATP <=> Adenosyl cobinamide phosphate + ADP (R05221, EC 2.7.1.156). Catalysed by adenosylcobinamide kinase / adenosylcobinamide-phosphate guanylyltransferase: cobU (BMMGA3_01195). Alternatively: Adenosyl cobinamide + GTP <=> Adenosyl cobinamide phosphate + GDP (R06558, EC 2.7.1.156). Catalysed by adenosylcobinamide kinase / adenosylcobinamide-phosphate guanylyltransferase: cobU.
* Alternative to steps 3-4: Adenosyl cobyrinate hexaamide <=> Adenosyl cobinamide phosphate. Adenosyl cobyrinate hexaamide + D-1-Aminopropan-2-ol O-phosphate + ATP <=> Adenosyl cobinamide phosphate + ADP + Orthophosphate (R06529, EC 6.3.1.10). Catalysed by adenosylcobinamide-phosphate synthase: cobD.
5. Adenosyl cobinamide phosphate <=> Adenosine-GDP-cobinamide. Adenosyl cobinamide phosphate + GTP <=> Adenosine-GDP-cobinamide + Diphosphate (R05222, EC 2.7.7.62). Catalysed by adenosylcobinamide kinase / adenosylcobinamide-phosphate guanylyltransferase: cobU.
6. New starting compound: Dimethylbenzimidazole <=> N1-(5-Phospho-alpha-D-ribosyl)-5,6-dimethylbenzimidazole. Reaction R04148. No gene is listed for this step.
7. N1-(5-Phospho-alpha-D-ribosyl)-5,6-dimethylbenzimidazole <=> alpha-Ribazole. N1-(5-Phospho-alpha-D-ribosyl)-5,6-dimethylbenzimidazole + H2O <=> alpha-Ribazole + Orthophosphate (R04594, EC 3.1.3.73). Catalysed by alpha-ribazole phosphatase: BMMGA3_01210.
8. Adenosine-GDP-cobinamide + alpha-Ribazole <=> Cobamide coenzyme. Cobamide coenzyme + GMP <=> Adenosine-GDP-cobinamide + alpha-Ribazole (R05223, EC 2.7.8.26). Catalysed by adenosylcobinamide-GDP ribazoletransferase: BMMGA3_01205.

[Thiamine biosynthesis, prokaryotes, AIR (+ DXP/glycine) => TMP/TPP (module M00895, partly present)]
1. Sulfur-carrier protein <=> Adenylyl-[sulfur-carrier protein]. Sulfur-carrier protein + ATP <=> Adenylyl-[sulfur-carrier protein] + Diphosphate (R07459, EC 2.7.7.73). Catalysed by sulfur carrier protein ThiS adenylyltransferase: moeB (BMMGA3_01115).
2. Adenylyl-[sulfur-carrier protein] <=> Thiocarboxy-[sulfur-carrier protein]. [Enzyme]-S-sulfanylcysteine + Adenylyl-[sulfur-carrier protein] + Reduced acceptor <=> AMP + Thiocarboxy-[sulfur-carrier protein] + [Enzyme]-cysteine + Acceptor (R07461, EC 2.8.1.4). Catalysed by tRNA uracil 4-sulfurtransferase: thiI (BMMGA3_13245).
3. New starting compound: Glycine <=> Iminoglycine. Glycine + Oxygen <=> Iminoglycine + Hydrogen peroxide (R07463, EC 1.4.3.19). Catalysed by glycine oxidase: BMMGA3_01100.
4. 1-Deoxy-D-xylulose 5-phosphate + Iminoglycine + Thiocarboxy-[sulfur-carrier protein] <=> 2-[(2R,5Z)-2-Carboxy-4-methylthiazol-5(2H)-ylidene]ethyl phosphate. 1-Deoxy-D-xylulose 5-phosphate + Iminoglycine + Thiocarboxy-[sulfur-carrier protein] <=> 2-[(2R,5Z)-2-Carboxy-4-methylthiazol-5(2H)-ylidene]ethyl phosphate + Sulfur-carrier protein + 2 H2O (R10247, EC 2.8.1.10). Catalysed by thiazole synthase: thiG (BMMGA3_01110).
5. 2-[(2R,5Z)-2-Carboxy-4-methylthiazol-5(2H)-ylidene]ethyl phosphate <=> 2-(2-Carboxy-4-methylthiazol-5-yl)ethyl phosphate (R09977, EC 5.3.99.10). Catalysed by thiazole tautomerase (transcriptional regulator TenI): BMMGA3_01095.
6. New starting compound: Aminoimidazole ribotide <=> 4-Amino-2-methyl-5-(phosphooxymethyl)pyrimidine. Aminoimidazole ribotide + S-Adenosyl-L-methionine <=> 4-Amino-2-methyl-5-(phosphooxymethyl)pyrimidine + 5'-Deoxyadenosine + L-Methionine + Formate + CO (R03472, EC 4.1.99.17). Catalysed by phosphomethylpyrimidine synthase: thiC (BMMGA3_01785).
7. 4-Amino-2-methyl-5-(phosphooxymethyl)pyrimidine <=> 4-Amino-5-hydroxymethyl-2-methylpyrimidine diphosphate. Reaction R04509 (thiD), as in step 3 of module M00899.
8. 4-Amino-5-hydroxymethyl-2-methylpyrimidine diphosphate + 2-(2-Carboxy-4-methylthiazol-5-yl)ethyl phosphate <=> Thiamin monophosphate. 4-Amino-5-hydroxymethyl-2-methylpyrimidine diphosphate + 2-(2-Carboxy-4-methylthiazol-5-yl)ethyl phosphate <=> Thiamin monophosphate + Diphosphate + CO2 (R10712, EC 2.5.1.3). Catalysed by thiamine-phosphate pyrophosphorylase: thiE.
9. Thiamin monophosphate <=> Thiamin diphosphate. Reaction R00617. No gene is listed for this step.

[Methylcitrate cycle (module M00982, partly present)]
1. Oxaloacetate + Propanoyl-CoA <=> 2-Methylcitrate. 2-Methylcitrate + CoA <=> Propanoyl-CoA + Oxaloacetate + H2O (R00931, EC 2.3.3.5). Catalysed by 2-methylcitrate synthase: citY.
2. 2-Methylcitrate <=> 2-Methyl-trans-aconitate. Reaction R11263. No gene is listed for this step.
3. 2-Methyl-trans-aconitate <=> (Z)-But-2-ene-1,2,3-tricarboxylate. Reaction R11264. No gene is listed for this step.
4. (Z)-But-2-ene-1,2,3-tricarboxylate <=> (2S,3R)-3-Hydroxybutane-1,2,3-tricarboxylate. (2S,3R)-3-Hydroxybutane-1,2,3-tricarboxylate <=> (Z)-But-2-ene-1,2,3-tricarboxylate + H2O (R04425, EC 4.2.1.99). Catalysed by aconitate hydratase A / 2-methylisocitrate dehydratase: acnA.
5. (2S,3R)-3-Hydroxybutane-1,2,3-tricarboxylate <=> Succinate. (2S,3R)-3-Hydroxybutane-1,2,3-tricarboxylate <=> Pyruvate + Succinate (R00409, EC 4.1.3.30). Catalysed by isocitrate/methylisocitrate lyase: aceA.
6. Succinate <=> Fumarate. Reaction R02164 (sdhA, sdhB, sdhC), as in step 8 of module M00009.
7. Fumarate <=> (S)-Malate. Reaction R01082 (fumA, fumC), as in step 9 of module M00009.
8. (S)-Malate <=> Oxaloacetate. Reaction R00342 (citH), as in step 10 of module M00009. Alternatively: Reaction R00361 (mqo), as in step 10 of module M00009.

[De novo pyrimidine biosynthesis, glutamine (+ PRPP) => UMP (module M00051, partly present)]
1. L-Glutamine <=> Carbamoyl phosphate. 2 ATP + L-Glutamine + HCO3- + H2O <=> 2 ADP + Orthophosphate + L-Glutamate + Carbamoyl phosphate (R00575, EC 6.3.5.5). Catalysed by carbamoyl-phosphate synthase large subunit: carB (BMMGA3_04445), pyrAB (BMMGA3_05805); carbamoyl-phosphate synthase small subunit: carA (BMMGA3_04440), pyrAA (BMMGA3_05800).
2. Carbamoyl phosphate <=> N-Carbamoyl-L-aspartate. Carbamoyl phosphate + L-Aspartate <=> Orthophosphate + N-Carbamoyl-L-aspartate (R01397, EC 2.1.3.2). Catalysed by aspartate carbamoyltransferase catalytic subunit: pyrB (BMMGA3_05790).
3. N-Carbamoyl-L-aspartate <=> (S)-Dihydroorotate. (S)-Dihydroorotate + H2O <=> N-Carbamoyl-L-aspartate (R01993, EC 3.5.2.3). Catalysed by dihydroorotase: pyrC (BMMGA3_05795).
4. (S)-Dihydroorotate <=> Orotate. (S)-Dihydroorotate + NAD+ <=> Orotate + H+ + NADH (R01869, EC 1.3.1.14). Catalysed by dihydroorotate dehydrogenase electron transfer subunit: pyrK (BMMGA3_05810); dihydroorotate dehydrogenase (NAD+) catalytic subunit: pyrD (BMMGA3_05815).
5. Orotate + 5-Phospho-alpha-D-ribose 1-diphosphate <=> Orotidine 5'-phosphate. Orotidine 5'-phosphate + Diphosphate <=> Orotate + 5-Phospho-alpha-D-ribose 1-diphosphate (R01870, EC 2.4.2.10). Catalysed by orotate phosphoribosyltransferase: pyrE (BMMGA3_05825).
6. Orotidine 5'-phosphate <=> UMP. Orotidine 5'-phosphate <=> UMP + CO2 (R00965, EC 4.1.1.23). Catalysed by orotidine-5'-phosphate decarboxylase: pyrF (BMMGA3_05820), BMMGA3_08970.

[Leucine degradation, leucine => acetoacetate + acetyl-CoA (module M00036, partly present)]
1. L-Leucine <=> 4-Methyl-2-oxopentanoate. L-Leucine + 2-Oxoglutarate <=> 4-Methyl-2-oxopentanoate + L-Glutamate (R01090, EC 2.6.1.42). Catalysed by branched-chain amino acid aminotransferase: ilvK, ilvE.
2. 4-Methyl-2-oxopentanoate + Enzyme N6-(lipoyl)lysine => [Dihydrolipoyllysine-residue (2-methylpropanoyl)transferase] S-(3-methylbutanoyl)dihydrolipoyllysine. 4-Methyl-2-oxopentanoate + Thiamin diphosphate <=> 3-Methyl-1-hydroxybutyl-ThPP + CO2 (R07601, EC 1.2.4.4). Catalysed by 2-oxoisovalerate dehydrogenase E1 component subunit alpha: bfmBAA (BMMGA3_11325); 2-oxoisovalerate dehydrogenase E1 component subunit beta: bfmBAB (BMMGA3_11320). Then: 3-Methyl-1-hydroxybutyl-ThPP + Enzyme N6-(lipoyl)lysine <=> [Dihydrolipoyllysine-residue (2-methylpropanoyl)transferase] S-(3-methylbutanoyl)dihydrolipoyllysine + Thiamin diphosphate (R07602, EC 1.2.4.4). Catalysed by 2-oxoisovalerate dehydrogenase E1 component subunit alpha: bfmBAA; 2-oxoisovalerate dehydrogenase E1 component subunit beta: bfmBAB.
3. [Dihydrolipoyllysine-residue (2-methylpropanoyl)transferase] S-(3-methylbutanoyl)dihydrolipoyllysine <=> 3-Methylbutanoyl-CoA + Enzyme N6-(dihydrolipoyl)lysine. 3-Methylbutanoyl-CoA + Enzyme N6-(dihydrolipoyl)lysine <=> CoA + [Dihydrolipoyllysine-residue (2-methylpropanoyl)transferase] S-(3-methylbutanoyl)dihydrolipoyllysine (R04097, EC 2.3.1.168). Catalysed by 2-oxoisovalerate dehydrogenase E2 component (dihydrolipoyl transacylase): bfmBB (BMMGA3_11315).
4. Enzyme N6-(dihydrolipoyl)lysine <=> Enzyme N6-(lipoyl)lysine. Reaction R07618 (pdhD, bfmBC), as in step 6 of module M00009.
5. From the product of step 3: 3-Methylbutanoyl-CoA <=> 3-Methylcrotonyl-CoA. Reaction R04095. No gene is listed for this step.
6. 3-Methylcrotonyl-CoA <=> 3-Methylglutaconyl-CoA. Reaction R04138. No gene is listed for this step.
7. 3-Methylglutaconyl-CoA <=> (S)-3-Hydroxy-3-methylglutaryl-CoA. Reaction R02085. No gene is listed for this step.
8. (S)-3-Hydroxy-3-methylglutaryl-CoA <=> Acetoacetate. (S)-3-Hydroxy-3-methylglutaryl-CoA <=> Acetyl-CoA + Acetoacetate (R01360, EC 4.1.3.4). Catalysed by hydroxymethylglutaryl-CoA lyase: yngG (BMMGA3_11165).

[Pyrimidine deoxyribonucleotide biosynthesis, UDP => dTTP (module M00938, partly present)]
1. UDP <=> dUDP. Reaction R02018 (nrdAB, BMMGA3_11515, nrdB), as in step 7 of module M00053.
2. dUDP <=> dUTP. Reaction R02331 (ndk), as in step 8 of module M00053.
3. dUTP <=> dUMP. Reaction R02100. No gene is listed for this step.
4. dUMP <=> dTMP. dUMP + 5,10-Methylenetetrahydrofolate <=> Dihydrofolate + dTMP (R02101, EC 2.1.1.45). Catalysed by thymidylate synthase: thyA (BMMGA3_10245).
5. dTMP <=> dTDP. ATP + dTMP <=> ADP + dTDP (R02094, EC 2.7.4.9). Catalysed by dTMP kinase: tmk (BMMGA3_00180).
6. dTDP <=> dTTP. ATP + dTDP <=> ADP + dTTP (R02093, EC 2.7.4.6). Catalysed by nucleoside-diphosphate kinase: ndk.

[Assimilatory sulfate reduction, sulfate => H2S (module M00176, partly present)]
1. Sulfate <=> Adenylyl sulfate. ATP + Sulfate <=> Diphosphate + Adenylyl sulfate (R00529, EC 2.7.7.4). Catalysed by sulfate adenylyltransferase: sat (BMMGA3_02560).
2. Adenylyl sulfate <=> 3'-Phosphoadenylyl sulfate. ATP + Adenylyl sulfate <=> ADP + 3'-Phosphoadenylyl sulfate (R00509, EC 2.7.1.25). Catalysed by adenylylsulfate kinase: cysC (BMMGA3_02565).
3. 3'-Phosphoadenylyl sulfate <=> Sulfite. Thioredoxin + 3'-Phosphoadenylyl sulfate <=> Thioredoxin disulfide + Sulfite + Adenosine 3',5'-bisphosphate (R02021, EC 1.8.4.8). Catalysed by phosphoadenosine phosphosulfate reductase: cysH (BMMGA3_02555).
4. Sulfite <=> Hydrogen sulfide. Hydrogen sulfide + 3 NADP+ + 3 H2O <=> Sulfite + 3 NADPH + 3 H+ (R00858, EC 1.8.1.2). Catalysed by sulfite reductase (NADPH) flavoprotein alpha-component: cysJ (BMMGA3_07385).

[Adenine ribonucleotide degradation, AMP => Urate (module M00958, partly present)]
1. AMP <=> IMP. Reaction R00181. No gene is listed for this step.
2. IMP <=> Inosine. IMP + H2O <=> Inosine + Orthophosphate (R01126, EC 3.1.3.5). Catalysed by 5'-nucleotidase: yunD (BMMGA3_14325).
3. From the substrate of step 1: AMP <=> Adenosine. AMP + H2O <=> Adenosine + Orthophosphate (R00183, EC 3.1.3.5). Catalysed by 5'-nucleotidase: yunD.
4. Adenosine <=> Inosine. Adenosine + H2O <=> Inosine + Ammonia (R01560, EC 3.5.4.4). Catalysed by purine-nucleoside/S-methyl-5'-thioadenosine phosphorylase / adenosine deaminase: ylmD.
5. Inosine <=> Hypoxanthine. Inosine + Orthophosphate <=> Hypoxanthine + alpha-D-Ribose 1-phosphate (R01863, EC 2.4.2.1). Catalysed by purine-nucleoside phosphorylase: punA (BMMGA3_11095); purine-nucleoside phosphorylase: deoD (BMMGA3_10080); purine-nucleoside/S-methyl-5'-thioadenosine phosphorylase / adenosine deaminase: ylmD.
6. Hypoxanthine <=> Xanthine. Reaction R01768 or R01769. No gene is listed for this step.
7. Xanthine <=> Urate. Reaction R02103 or R02107. No gene is listed for this step.

[Phenylalanine biosynthesis, chorismate => phenylpyruvate => phenylalanine (module M00024, partly present)]
1. Chorismate <=> Prephenate (R01715, EC 5.4.99.5). Catalysed by chorismate mutase: BMMGA3_10735; chorismate mutase: BMMGA3_12475; 3-deoxy-7-phosphoheptulonate synthase / chorismate mutase: aroG1, aroG2.
2. Prephenate <=> Phenylpyruvate. Prephenate <=> Phenylpyruvate + H2O + CO2 (R01373, EC 4.2.1.51). Catalysed by prephenate dehydratase: pheA (BMMGA3_12465).
3. Phenylpyruvate <=> L-Phenylalanine. L-Phenylalanine + 2-Oxoglutarate <=> Phenylpyruvate + L-Glutamate (R00694, EC 2.6.1.1, 2.6.1.9). Catalysed by aspartate aminotransferase: aspB (BMMGA3_10590); histidinol-phosphate aminotransferase: hisC.

[Tyrosine biosynthesis, chorismate => HPP => tyrosine (module M00025, partly present)]
1. Chorismate <=> Prephenate. Reaction R01715 (BMMGA3_10735, BMMGA3_12475, aroG1, aroG2), as in step 1 of module M00024.
2. Prephenate <=> 3-(4-Hydroxyphenyl)pyruvate. Prephenate + NAD+ <=> 3-(4-Hydroxyphenyl)pyruvate + CO2 + NADH + H+ (R01728, EC 1.3.1.12). Catalysed by prephenate dehydrogenase: tyrA (BMMGA3_10725).
3. 3-(4-Hydroxyphenyl)pyruvate <=> L-Tyrosine. L-Tyrosine + 2-Oxoglutarate <=> 3-(4-Hydroxyphenyl)pyruvate + L-Glutamate (R00734, EC 2.6.1.1, 2.6.1.9). Catalysed by aspartate aminotransferase: aspB; histidinol-phosphate aminotransferase: hisC.

[Propanoyl-CoA metabolism, propanoyl-CoA => succinyl-CoA (module M00741, partly present)]
1. Propanoyl-CoA <=> (S)-Methylmalonyl-CoA. ATP + Propanoyl-CoA + HCO3- <=> ADP + Orthophosphate + (S)-Methylmalonyl-CoA (R01859, EC 6.4.1.3). Catalysed by propionyl-CoA carboxylase beta subunit: yqjD (BMMGA3_11265).
2. (S)-Methylmalonyl-CoA <=> (R)-Methylmalonyl-CoA. (R)-Methylmalonyl-CoA <=> (S)-Methylmalonyl-CoA (R02765, EC 5.1.99.1). Catalysed by methylmalonyl-CoA/ethylmalonyl-CoA epimerase: BMMGA3_11270.
3. (R)-Methylmalonyl-CoA <=> Succinyl-CoA (R00833, EC 5.4.99.2). Catalysed by methylmalonyl-CoA mutase: mutB (BMMGA3_11305), mutA (BMMGA3_11310).

[Isoleucine biosynthesis, pyruvate => 2-oxobutanoate (module M00535, partly present)]
1. Pyruvate <=> (R)-2-Methylmalate. Reaction R07399. No gene is listed for this step.
2. (R)-2-Methylmalate <=> 2-Methylmaleate. (R)-2-Methylmalate <=> 2-Methylmaleate + H2O (R03896, EC 4.2.1.35). Catalysed by 3-isopropylmalate/(R)-2-methylmalate dehydratase large subunit: leuC; 3-isopropylmalate/(R)-2-methylmalate dehydratase small subunit: leuD.
3. 2-Methylmaleate <=> D-erythro-3-Methylmalate. 2-Methylmaleate + H2O <=> D-erythro-3-Methylmalate (R03898, EC 4.2.1.35). Catalysed by 3-isopropylmalate/(R)-2-methylmalate dehydratase large subunit: leuC; 3-isopropylmalate/(R)-2-methylmalate dehydratase small subunit: leuD.
4. D-erythro-3-Methylmalate <=> 2-Oxobutanoate. 2-Oxobutanoate + CO2 + NADH + H+ <=> D-erythro-3-Methylmalate + NAD+ (R00994, EC 1.1.1.85). Catalysed by 3-isopropylmalate dehydrogenase: leuB.

[UDP-ManNAc3NAcA biosynthesis, UDP-GlcNAc => UDP-ManNAc3NAcA (module M01035, partly present)]
1. UDP-N-acetyl-alpha-D-glucosamine <=> UDP-N-acetyl-2-amino-2-deoxy-D-glucuronate. UDP-N-acetyl-alpha-D-glucosamine + 2 NAD+ + H2O <=> UDP-N-acetyl-2-amino-2-deoxy-D-glucuronate + 2 NADH + 2 H+ (R00421, EC 1.1.1.136). Catalysed by UDP-N-acetyl-D-glucosamine dehydrogenase: BMMGA3_07065, wbpA (BMMGA3_15115).
2. UDP-N-acetyl-2-amino-2-deoxy-D-glucuronate <=> UDP-2-acetamido-2-deoxy-alpha-D-ribo-hex-3-uluronate. UDP-N-acetyl-2-amino-2-deoxy-D-glucuronate + NAD+ <=> UDP-2-acetamido-2-deoxy-alpha-D-ribo-hex-3-uluronate + NADH + H+ (R10140, EC 1.1.1.335). Catalysed by UDP-N-acetyl-2-amino-2-deoxyglucuronate dehydrogenase: BMMGA3_15120.
3. UDP-2-acetamido-2-deoxy-alpha-D-ribo-hex-3-uluronate <=> UDP-2-acetamido-3-amino-2,3-dideoxy-alpha-D-glucuronate. Reaction R10141. No gene is listed for this step.
4. UDP-2-acetamido-3-amino-2,3-dideoxy-alpha-D-glucuronate <=> UDP-2,3-diacetamido-2,3-dideoxy-alpha-D-glucuronate. Reaction R10100. No gene is listed for this step.
5. UDP-2,3-diacetamido-2,3-dideoxy-alpha-D-glucuronate <=> UDP-2,3-diacetamido-2,3-dideoxy-alpha-D-mannuronate (R09600, EC 5.1.3.23). Catalysed by UDP-GlcNAc3NAcA epimerase: BMMGA3_15100.

[Serine biosynthesis, glycerate-3P => serine (module M00020, partly present)]
1. 3-Phospho-D-glycerate <=> 3-Phosphonooxypyruvate. 3-Phospho-D-glycerate + NAD+ <=> 3-Phosphonooxypyruvate + NADH + H+ (R01513, EC 1.1.1.95). Catalysed by D-3-phosphoglycerate dehydrogenase / 2-oxoglutarate reductase: serA (BMMGA3_10945).
2. 3-Phosphonooxypyruvate <=> O-Phospho-L-serine. O-Phospho-L-serine + 2-Oxoglutarate <=> 3-Phosphonooxypyruvate + L-Glutamate (R04173, EC 2.6.1.52). Catalysed by phosphoserine aminotransferase: serC (BMMGA3_04075).
3. O-Phospho-L-serine <=> L-Serine. Reaction R00582. No gene is listed for this step.

[Glycogen degradation, glycogen => glucose-6P (module M00855, partly present)]
1. Starch <=> D-Glucose 1-phosphate. Starch + Orthophosphate <=> Amylose + D-Glucose 1-phosphate (R02111, EC 2.4.1.1). Catalysed by glycogen phosphorylase: glgP (BMMGA3_13715); pullulanase: amyX (BMMGA3_13410).
2. D-Glucose 1-phosphate <=> D-Glucose 6-phosphate (R08639, EC 5.4.2.2). Catalysed by phosphoglucomutase: pgcA (BMMGA3_03785).

[Guanine ribonucleotide degradation, GMP => Urate (module M00959, partly present)]
1. GMP <=> Guanosine. GMP + H2O <=> Guanosine + Orthophosphate (R01227, EC 3.1.3.5). Catalysed by 5'-nucleotidase: yunD.
2. Guanosine <=> Guanine. Guanosine + Orthophosphate <=> Guanine + alpha-D-Ribose 1-phosphate (R02147, EC 2.4.2.1). Catalysed by purine-nucleoside phosphorylase: punA; purine-nucleoside phosphorylase: deoD; purine-nucleoside/S-methyl-5'-thioadenosine phosphorylase / adenosine deaminase: ylmD.
3. Guanine <=> Xanthine. Reaction R01676. No gene is listed for this step.
4. Xanthine <=> Urate. Reaction R02103 or R02107. No gene is listed for this step.

[Further reactions]
* Propenoyl-CoA <=> Propanoyl-CoA. Propanoyl-CoA + NADP+ <=> Propenoyl-CoA + NADPH + H+ (R00919, EC 1.3.1.-). Catalysed by acrylyl-CoA reductase (NADPH): yhfP (BMMGA3_06880).
* Catechol <=> 2-Hydroxymuconate semialdehyde. Catechol + Oxygen <=> 2-Hydroxymuconate semialdehyde (R00816, EC 1.13.11.2). Catalysed by catechol 2,3-dioxygenase: catE (BMMGA3_14555).
* 2-Hydroxymuconate <=> gamma-Oxalocrotonate (R03966, EC 5.3.2.6). Catalysed by 4-oxalocrotonate tautomerase: BMMGA3_16235.
* Acetaldehyde <=> Acetyl-CoA. Acetaldehyde + CoA + NAD+ <=> Acetyl-CoA + NADH + H+ (R00228, EC 1.2.1.10). Catalysed by acetaldehyde dehydrogenase (acetylating): adhE1 (BMMGA3_02605), adhE2 (BMMGA3_02610).
* 4-Methylcatechol <=> 2-Hydroxy-5-methyl-cis,cis-muconic semialdehyde. 4-Methylcatechol + Oxygen <=> 2-Hydroxy-5-methyl-cis,cis-muconic semialdehyde (R05295, EC 1.13.11.2). Catalysed by catechol 2,3-dioxygenase: catE.
* 2-Hydroxy-5-methyl-cis,cis-muconate <=> 2-Oxo-5-methyl-cis-muconate (R05389, EC 5.3.2.6). Catalysed by 4-oxalocrotonate tautomerase: BMMGA3_16235.
* 3-Oxo-OPC8-CoA <=> OPC6-CoA. OPC6-CoA + Acetyl-CoA <=> CoA + 3-Oxo-OPC8-CoA (R07891, EC 2.3.1.16). Catalysed by acetyl-CoA acyltransferase: fadA.
* 3-Oxo-OPC6-CoA <=> OPC4-CoA. OPC4-CoA + Acetyl-CoA <=> CoA + 3-Oxo-OPC6-CoA (R07895, EC 2.3.1.16). Catalysed by acetyl-CoA acyltransferase: fadA.
* 3-Oxo-OPC4-CoA <=> (+)-7-Isojasmonic acid CoA. (+)-7-Isojasmonic acid CoA + Acetyl-CoA <=> CoA + 3-Oxo-OPC4-CoA (R07899, EC 2.3.1.16). Catalysed by acetyl-CoA acyltransferase: fadA.
